blankName (SysBioChalmers/Yarrowia_Multifactor): Reactions with no subsystem (part 1 of 3)
Organism: Yarrowia lipolytica CLIB122
1000 reactions and 894 genes.

reaction | equation | compartment | EC | gene rule | PMID
1028: taurcholate via ABC system | ATP [cytoplasm] + H2O [cytoplasm] + taurocholic acid [cytoplasm] → H+_p+1 [cytoplasm] + ADP [cytoplasm] + phosphate [cytoplasm] + taurocholic acid [vacuole] | several | - | - | - Closed in the default model.
1603: 4-amino-5-hydroxymethyl-2-methylpyrimidine synthetase | 2 H+_p+1 + 5'-phosphoribosyl-5-aminoimidazole + 0.826397 prot_standard → glycolaldehyde + phosphate + 4-amino-5-hydroxymethyl-2-methylpyrimidine | cytoplasm | - | - | -
1722: ATP deamination | H+_p+1 + ATP + H2O → ammonium + ITP | cytoplasm | - | - | -
1723: dATP deamination | H+_p+1 + H2O + dATP → ammonium + dITP | cytoplasm | - | - | -
1724: ADP deamination | H+_p+1 + ADP + H2O → ammonium + IDP | cytoplasm | - | - | -
1725: dADP deamination | H+_p+1 + H2O + dADP → ammonium + dIDP | cytoplasm | - | - | -
1872: L-2-amino-3-oxobutanoate decarboxylation (spontaneous) | H+_p+1 + L-2-amino-3-oxobutanoate → aminoacetone + CO2 | cytoplasm | - | - | -
2070: thiazole phosphate synthesis (ribose 5-phosphate) | H+_p+1 + L-glycine + L-cysteine + O-acetyl-L-homoserine + ribose-5-phosphate + 0.826397 prot_standard → gamma-aminobutyrate + acetate + 3 H2O + ammonium + pyruvate + 4-methyl-5-(2-phosphonooxyethyl)thiazole + CO2 | cytoplasm | - | - | -
2071: thiazole phosphate synthesis (xylulose 5-phosphate) | H+_p+1 + L-glycine + L-cysteine + O-acetyl-L-homoserine + D-xylulose 5-phosphate + 0.826397 prot_standard → gamma-aminobutyrate + acetate + 3 H2O + ammonium + pyruvate + 4-methyl-5-(2-phosphonooxyethyl)thiazole + CO2 | cytoplasm | - | - | -
2115: alcohol dehydrogenase, (acetaldehyde to ethanol) | H+_p+1 + NADH + acetaldehyde + 0.00294087 prot_Q6CGT5 → NAD + ethanol | cytoplasm | - | YALI0A16379g | -
1871: L-1-pyrroline-3-hydroxy-5-carboxylate spontaneous conversion to L-4-hydroxyglutamate semialdehyde | H2O + H+_p+1 + 1-pyrroline-3-hydroxy-5-carboxylic acid → L-4-hydroxyglutamic semialdehyde | mitochondrion | - | - | -
2114: spontaneous 2-amino-3-carboxymuconate-6-semialdehyde to quinolinate | 2-amino-3-carboxymuconate-6-semialdehyde → H2O + quinolinate | cytoplasm | - | - | -
964: reduced glutathione via ABC system | ATP [cytoplasm] + H2O [cytoplasm] + glutathione [cytoplasm] → H+_p+1 [cytoplasm] + ADP [cytoplasm] + phosphate [cytoplasm] + glutathione [vacuole] | several | - | - | - Closed in the default model.
xCARBOHYDRATE: carbohydrate pseudoreaction | 1.62381 (1-3)-beta-D-glucan + 0.405951 mannan + 0.0118076 trehalose + 1.49464 chitin_H2O(C8H13NO5)n → 1.72123 carbohydrate | cytoplasm | - | - | -
xBIOMASS: biomass pseudoreaction | 21.2862 ATP + protein + lipids + carbohydrate + DNA + RNA + ion + 21.2862 H2O → 21.2862 H+_p+1 + biomass + 21.2862 ADP + 21.2862 phosphate | cytoplasm | - | - | -
xION: ion pseudoreaction | 0.02 sulphate → ion | cytoplasm | - | - | -
usage_prot_A0A1D8ND08 | prot_pool → prot_A0A1D8ND08 | cytoplasm | - | YALI1D03865g | -
usage_prot_B5FVA8 | prot_pool → prot_B5FVA8 | cytoplasm | - | YALI0B01771g | -
usage_prot_B5FVB8 | prot_pool → prot_B5FVB8 | cytoplasm | - | YALI0B21527g | -
usage_prot_B5FVG3 | prot_pool → prot_B5FVG3 | cytoplasm | - | YALI0E32164g | -
usage_prot_B5FVG6 | prot_pool → prot_B5FVG6 | cytoplasm | - | YALI0E32736g | -
usage_prot_B5FVH7 | prot_pool → prot_B5FVH7 | cytoplasm | - | YALI0E12628g | -
usage_prot_B5RSK7 | prot_pool → prot_B5RSK7 | cytoplasm | - | YALI0F04114g | -
usage_prot_F2Z5Z3 | prot_pool → prot_F2Z5Z3 | cytoplasm | - | YALI0A10659g | -
usage_prot_F2Z5Z5 | prot_pool → prot_F2Z5Z5 | cytoplasm | - | YALI0B07667g | -
usage_prot_F2Z5Z7 | prot_pool → prot_F2Z5Z7 | cytoplasm | - | YALI0B09361g | -
usage_prot_F2Z623 | prot_pool → prot_F2Z623 | cytoplasm | - | YALI0B01848g | -
usage_prot_F2Z627 | prot_pool → prot_F2Z627 | cytoplasm | - | YALI0E27654g | -
usage_prot_F2Z630 | prot_pool → prot_F2Z630 | cytoplasm | - | YALI0C23859g | -
usage_prot_F2Z650 | prot_pool → prot_F2Z650 | cytoplasm | - | YALI0E01056g | -
usage_prot_F2Z653 | prot_pool → prot_F2Z653 | cytoplasm | - | YALI0A08998g | -
usage_prot_F2Z672 | prot_pool → prot_F2Z672 | cytoplasm | - | YALI0B22308g | -
usage_prot_F2Z678 | prot_pool → prot_F2Z678 | cytoplasm | - | YALI0E17787g | -
usage_prot_F2Z685 | prot_pool → prot_F2Z685 | cytoplasm | - | YALI0A20350g | -
usage_prot_F2Z694 | prot_pool → prot_F2Z694 | cytoplasm | - | YALI0D08228g | -
usage_prot_F2Z695 | prot_pool → prot_F2Z695 | cytoplasm | - | YALI0F19712g | -
usage_prot_F2Z697 | prot_pool → prot_F2Z697 | cytoplasm | - | YALI0C22616g | -
usage_prot_F2Z699 | prot_pool → prot_F2Z699 | cytoplasm | - | YALI0F25135g | -
usage_prot_F2Z6C9 | prot_pool → prot_F2Z6C9 | cytoplasm | - | YALI0D04422g | -
usage_prot_F2Z6G2 | prot_pool → prot_F2Z6G2 | cytoplasm | - | YALI0B11330g | -
usage_prot_F2Z6H3 | prot_pool → prot_F2Z6H3 | cytoplasm | - | YALI0B13816g | -
usage_prot_F2Z6I5 | prot_pool → prot_F2Z6I5 | cytoplasm | - | YALI0E15378g | -
usage_prot_F2Z6J3 | prot_pool → prot_F2Z6J3 | cytoplasm | - | YALI0F01320g | -
usage_prot_F2Z6J4 | prot_pool → prot_F2Z6J4 | cytoplasm | - | YALI0A09042g | -
usage_prot_O74932 | prot_pool → prot_O74932 | cytoplasm | - | YALI0E14685g | -
usage_prot_O74934 | prot_pool → prot_O74934 | cytoplasm | - | YALI0E32835g | -
usage_prot_O74935 | prot_pool → prot_O74935 | cytoplasm | - | YALI0F10857g | -
usage_prot_O74936 | prot_pool → prot_O74936 | cytoplasm | - | YALI0D24750g | -
usage_prot_P18120 | prot_pool → prot_P18120 | cytoplasm | - | YALI0C00407g | -
usage_prot_P29407 | prot_pool → prot_P29407 | cytoplasm | - | YALI0D12400g | -
usage_prot_P30614 | prot_pool → prot_P30614 | cytoplasm | - | YALI0F09185g | -
usage_prot_P34229 | prot_pool → prot_P34229 | cytoplasm | - | YALI0B15059g | -
usage_prot_P38997 | prot_pool → prot_P38997 | cytoplasm | - | YALI0B15444g | -
usage_prot_P41555 | prot_pool → prot_P41555 | cytoplasm | - | YALI0C16885g | -
usage_prot_P41923 | prot_pool → prot_P41923 | cytoplasm | - | YALI0F21527g | -
usage_prot_P41943 | prot_pool → prot_P41943 | cytoplasm | - | YALI0C23617g | -
usage_prot_P59680 | prot_pool → prot_P59680 | cytoplasm | - | YALI0D16357g | -
usage_prot_Q05493 | prot_pool → prot_Q05493 | cytoplasm | - | YALI0E18568g | -
usage_prot_Q12725 | prot_pool → prot_Q12725 | cytoplasm | - | YALI0F05390g | -
usage_prot_Q12726 | prot_pool → prot_Q12726 | cytoplasm | - | YALI0F31075g | -
usage_prot_Q6BZP5 | prot_pool → prot_Q6BZP5 | cytoplasm | - | YALI0F31999g | -
usage_prot_Q6BZQ3 | prot_pool → prot_Q6BZQ3 | cytoplasm | - | YALI0F31735g | -
975_EXP_2: ribonucleotide reductase | ADP [nucleus] + TRX1 [nucleus] + 0.260271 prot_Q6BZQ3 [cytoplasm] → H2O [nucleus] + dADP [nucleus] + TRX1-disulphide [nucleus] | several | - | YALI0F31735g | -
977_EXP_2: ribonucleotide reductase | TRX1 [nucleus] + CDP [nucleus] + 0.213388 prot_Q6BZQ3 [cytoplasm] → H2O [nucleus] + TRX1-disulphide [nucleus] + dCDP [nucleus] | several | - | YALI0F31735g | -
979_EXP_2: ribonucleotide reductase | TRX1 [nucleus] + GDP [nucleus] + 0.383501 prot_Q6BZQ3 [cytoplasm] → H2O [nucleus] + TRX1-disulphide [nucleus] + dGDP [nucleus] | several | - | YALI0F31735g | -
usage_prot_Q6BZS4 | prot_pool → prot_Q6BZS4 | cytoplasm | - | YALI0F31273g | -
usage_prot_Q6BZT1 | prot_pool → prot_Q6BZT1 | cytoplasm | - | YALI0F31119g | -
usage_prot_Q6BZT7 | prot_pool → prot_Q6BZT7 | cytoplasm | - | YALI0F30987g | -
usage_prot_Q6BZU4 | prot_pool → prot_Q6BZU4 | cytoplasm | - | YALI0F30833g | -
usage_prot_Q6BZU5 | prot_pool → prot_Q6BZU5 | cytoplasm | - | YALI0F30811g | -
usage_prot_Q6BZU8 | prot_pool → prot_Q6BZU8 | cytoplasm | - | YALI0F30745g | -
usage_prot_Q6BZV1 | prot_pool → prot_Q6BZV1 | cytoplasm | - | YALI0F30679g | -
usage_prot_Q6BZV6 | prot_pool → prot_Q6BZV6 | cytoplasm | - | YALI0F30569g | -
usage_prot_Q6BZW0 | prot_pool → prot_Q6BZW0 | cytoplasm | - | YALI0F30481g | -
usage_prot_Q6BZW6 | prot_pool → prot_Q6BZW6 | cytoplasm | - | YALI0F30349g | -
usage_prot_Q6BZX6 | prot_pool → prot_Q6BZX6 | cytoplasm | - | YALI0F30129g | -
usage_prot_Q6BZX9 | prot_pool → prot_Q6BZX9 | cytoplasm | - | YALI0F30063g | -
usage_prot_Q6BZY1 | prot_pool → prot_Q6BZY1 | cytoplasm | - | YALI0F30019g | -
usage_prot_Q6BZY3 | prot_pool → prot_Q6BZY3 | cytoplasm | - | YALI0F29975g | -
usage_prot_Q6BZY8 | prot_pool → prot_Q6BZY8 | cytoplasm | - | YALI0F29843g | -
usage_prot_Q6BZZ0 | prot_pool → prot_Q6BZZ0 | cytoplasm | - | YALI0F29711g | -
usage_prot_Q6BZZ4 | prot_pool → prot_Q6BZZ4 | cytoplasm | - | YALI0F29623g | -
usage_prot_Q6BZZ9 | prot_pool → prot_Q6BZZ9 | cytoplasm | - | YALI0F29337g | -
usage_prot_Q6C009 | prot_pool → prot_Q6C009 | cytoplasm | - | YALI0F28765g | -
usage_prot_Q6C012 | prot_pool → prot_Q6C012 | cytoplasm | - | YALI0F28655g | -
usage_prot_Q6C025 | prot_pool → prot_Q6C025 | cytoplasm | - | YALI0F28369g | -
usage_prot_Q6C031 | prot_pool → prot_Q6C031 | cytoplasm | - | YALI0F28193g | -
usage_prot_Q6C045 | prot_pool → prot_Q6C045 | cytoplasm | - | YALI0F27885g | -
usage_prot_Q6C055 | prot_pool → prot_Q6C055 | cytoplasm | - | YALI0F27665g | -
usage_prot_Q6C071 | prot_pool → prot_Q6C071 | cytoplasm | - | YALI0F27313g | -
usage_prot_Q6C074 | prot_pool → prot_Q6C074 | cytoplasm | - | YALI0F27247g | -
usage_prot_Q6C090 | prot_pool → prot_Q6C090 | cytoplasm | - | YALI0F26785g | -
3240g: lysoPA phosphatase, cytoplasm | 1-acyl-sn-glycerol 3-phosphate + H2O + 0.0105005 prot_Q6C090 → 1-monoglyceride + phosphate | cytoplasm | - | YALI0F26785g | -
usage_prot_Q6C097 | prot_pool → prot_Q6C097 | cytoplasm | - | YALI0F26609g | -
usage_prot_Q6C098 | prot_pool → prot_Q6C098 | cytoplasm | - | YALI0F26587g | -
usage_prot_Q6C0A1 | prot_pool → prot_Q6C0A1 | cytoplasm | - | YALI0F26521g | -
usage_prot_Q6C0A4 | prot_pool → prot_Q6C0A4 | cytoplasm | - | YALI0F26455g | -
usage_prot_Q6C0A5 | prot_pool → prot_Q6C0A5 | cytoplasm | - | YALI0F26433g | -
usage_prot_Q6C0B0 | prot_pool → prot_Q6C0B0 | cytoplasm | - | YALI0F26323g | -
usage_prot_Q6C0B4 | prot_pool → prot_Q6C0B4 | cytoplasm | - | YALI0F26191g | -
usage_prot_Q6C0B7 | prot_pool → prot_Q6C0B7 | cytoplasm | - | YALI0F26125g | -
usage_prot_Q6C0C8 | prot_pool → prot_Q6C0C8 | cytoplasm | - | YALI0F25817g | -
usage_prot_Q6C0C9 | prot_pool → prot_Q6C0C9 | cytoplasm | - | YALI0F25795g | -
usage_prot_Q6C0D6 | prot_pool → prot_Q6C0D6 | cytoplasm | - | YALI0F25641g | -
usage_prot_Q6C0D8 | prot_pool → prot_Q6C0D8 | cytoplasm | - | YALI0F25597g | -
usage_prot_Q6C0E0 | prot_pool → prot_Q6C0E0 | cytoplasm | - | YALI0F25553g | -
usage_prot_Q6C0G0 | prot_pool → prot_Q6C0G0 | cytoplasm | - | YALI0F25047g | -
usage_prot_Q6C0G2 | prot_pool → prot_Q6C0G2 | cytoplasm | - | YALI0F25003g | -
usage_prot_Q6C0G5 | prot_pool → prot_Q6C0G5 | cytoplasm | - | YALI0F24937g | -
usage_prot_Q6C0G7 | prot_pool → prot_Q6C0G7 | cytoplasm | - | YALI0F24893g | -
usage_prot_Q6C0H4 | prot_pool → prot_Q6C0H4 | cytoplasm | - | YALI0F24673g | -
usage_prot_Q6C0H5 | prot_pool → prot_Q6C0H5 | cytoplasm | - | YALI0F24651g | -
usage_prot_Q6C0I1 | prot_pool → prot_Q6C0I1 | cytoplasm | - | YALI0F24475g | -
usage_prot_Q6C0K3 | prot_pool → prot_Q6C0K3 | cytoplasm | - | YALI0F23947g | -
usage_prot_Q6C0K5 | prot_pool → prot_Q6C0K5 | cytoplasm | - | YALI0F23903g | -
usage_prot_Q6C0K8 | prot_pool → prot_Q6C0K8 | cytoplasm | - | YALI0F23837g | -
usage_prot_Q6C0L1 | prot_pool → prot_Q6C0L1 | cytoplasm | - | YALI0F23749g | -
usage_prot_Q6C0L2 | prot_pool → prot_Q6C0L2 | cytoplasm | - | YALI0F23727g | -
usage_prot_Q6C0L8 | prot_pool → prot_Q6C0L8 | cytoplasm | - | YALI0F23573g | -
usage_prot_Q6C0M3 | prot_pool → prot_Q6C0M3 | cytoplasm | - | YALI0F23463g | -
usage_prot_Q6C0M4 | prot_pool → prot_Q6C0M4 | cytoplasm | - | YALI0F23441g | -
usage_prot_Q6C0N2 | prot_pool → prot_Q6C0N2 | cytoplasm | - | YALI0F23243g | -
usage_prot_Q6C0N3 | prot_pool → prot_Q6C0N3 | cytoplasm | - | YALI0F23221g | -
usage_prot_Q6C0P5 | prot_pool → prot_Q6C0P5 | cytoplasm | - | YALI0F22825g | -
usage_prot_Q6C0P7 | prot_pool → prot_Q6C0P7 | cytoplasm | - | YALI0F22781g | -
usage_prot_Q6C0Q5 | prot_pool → prot_Q6C0Q5 | cytoplasm | - | YALI0F22605g | -
usage_prot_Q6C0Q9 | prot_pool → prot_Q6C0Q9 | cytoplasm | - | YALI0F22517g | -
usage_prot_Q6C0S5 | prot_pool → prot_Q6C0S5 | cytoplasm | - | YALI0F22121g | -
usage_prot_Q6C0U0 | prot_pool → prot_Q6C0U0 | cytoplasm | - | YALI0F21791g | -
usage_prot_Q6C0W3 | prot_pool → prot_Q6C0W3 | cytoplasm | - | YALI0F21219g | -
usage_prot_Q6C0W4 | prot_pool → prot_Q6C0W4 | cytoplasm | - | YALI0F21197g | -
usage_prot_Q6C0W8 | prot_pool → prot_Q6C0W8 | cytoplasm | - | YALI0F21109g | -
usage_prot_Q6C0X8 | prot_pool → prot_Q6C0X8 | cytoplasm | - | YALI0F20900g | -
usage_prot_Q6C0Y3 | prot_pool → prot_Q6C0Y3 | cytoplasm | - | YALI0F20790g | -
usage_prot_Q6C0Y7 | prot_pool → prot_Q6C0Y7 | cytoplasm | - | YALI0F20702g | -
usage_prot_Q6C0Z3 | prot_pool → prot_Q6C0Z3 | cytoplasm | - | YALI0F20570g | -
usage_prot_Q6C0Z6 | prot_pool → prot_Q6C0Z6 | cytoplasm | - | YALI0F20504g | -
usage_prot_Q6C104 | prot_pool → prot_Q6C104 | cytoplasm | - | YALI0F20328g | -
usage_prot_Q6C105 | prot_pool → prot_Q6C105 | cytoplasm | - | YALI0F20306g | -
usage_prot_Q6C107 | prot_pool → prot_Q6C107 | cytoplasm | - | YALI0F20262g | -
usage_prot_Q6C109 | prot_pool → prot_Q6C109 | cytoplasm | - | YALI0F20218g | -
usage_prot_Q6C122 | prot_pool → prot_Q6C122 | cytoplasm | - | YALI0F19866g | -
usage_prot_Q6C137 | prot_pool → prot_Q6C137 | cytoplasm | - | YALI0F19536g | -
usage_prot_Q6C138 | prot_pool → prot_Q6C138 | cytoplasm | - | YALI0F19514g | -
8u_EXP_2: 1-acyl-sn-gylcerol-3-phosphate acyltransferase | acyl-CoA [endoplasmic reticulum membrane] + 1-acyl-sn-glycerol 3-phosphate [endoplasmic reticulum membrane] + 0.48651 prot_Q6C138 [cytoplasm] → CoA [endoplasmic reticulum membrane] + phosphatidate [endoplasmic reticulum membrane] | several | - | YALI0F19514g | -
usage_prot_Q6C140 | prot_pool → prot_Q6C140 | cytoplasm | - | YALI0F19470g | -
usage_prot_Q6C141 | prot_pool → prot_Q6C141 | cytoplasm | - | YALI0F19448g | -
usage_prot_Q6C152 | prot_pool → prot_Q6C152 | cytoplasm | - | YALI0F19184g | -
usage_prot_Q6C158 | prot_pool → prot_Q6C158 | cytoplasm | - | YALI0F19052g | -
2512g: DAG kinase | diglyceride [endoplasmic reticulum membrane] + CTP [endoplasmic reticulum membrane] + 0.248545 prot_Q6C158 [cytoplasm] → CDP [endoplasmic reticulum membrane] + H+_p+1 [endoplasmic reticulum membrane] + phosphatidate [endoplasmic reticulum membrane] | several | - | YALI0F19052g | -
usage_prot_Q6C177 | prot_pool → prot_Q6C177 | cytoplasm | - | YALI0F18590g | -
usage_prot_Q6C181 | prot_pool → prot_Q6C181 | cytoplasm | - | YALI0F18502g | -
usage_prot_Q6C194 | prot_pool → prot_Q6C194 | cytoplasm | - | YALI0F18216g | -
1095_EXP_1: yUMP synthetase | uracil + ribose-5-phosphate + 1.59524 prot_Q6C194 → pseudouridine 5'-phosphate + H2O | cytoplasm | - | YALI0F18216g | -
1095_REV_EXP_1: yUMP synthetase (reversible) | pseudouridine 5'-phosphate + H2O + 22.6893 prot_Q6C194 → uracil + ribose-5-phosphate | cytoplasm | - | YALI0F18216g | -
1095_EXP_2: yUMP synthetase | uracil + ribose-5-phosphate + 0.57225 prot_Q6C7U6 → pseudouridine 5'-phosphate + H2O | cytoplasm | - | YALI0D25234g | -
1095_REV_EXP_2: yUMP synthetase (reversible) | pseudouridine 5'-phosphate + H2O + 1.3163 prot_Q6C7U6 → uracil + ribose-5-phosphate | cytoplasm | - | YALI0D25234g | -
1095_EXP_3: yUMP synthetase | uracil + ribose-5-phosphate + 1.76906 prot_Q6CC39 → pseudouridine 5'-phosphate + H2O | cytoplasm | - | YALI0C12749g | -
1095_REV_EXP_3: yUMP synthetase (reversible) | pseudouridine 5'-phosphate + H2O + 3.58728 prot_Q6CC39 → uracil + ribose-5-phosphate | cytoplasm | - | YALI0C12749g | -
2031_REV: pyrimidine-nucleoside phosphorylase (uracil) (reversible) | uracil + alpha-D-ribose 1-phosphate + 0.826397 prot_standard → uridine + phosphate | cytoplasm | - | - | -
2031: pyrimidine-nucleoside phosphorylase (uracil) | uridine + phosphate + 0.826397 prot_standard → uracil + alpha-D-ribose 1-phosphate | cytoplasm | - | - | -
4045: uridine hydrolase | uridine + H2O + 0.498125 prot_Q6C307 → uracil + D-ribose | cytoplasm | - | YALI0F03597g | -
usage_prot_Q6C1A0 | prot_pool → prot_Q6C1A0 | cytoplasm | - | YALI0F18084g | -
usage_prot_Q6C1A3 | prot_pool → prot_Q6C1A3 | cytoplasm | - | YALI0F17996g | -
usage_prot_Q6C1A9 | prot_pool → prot_Q6C1A9 | cytoplasm | - | YALI0F17820g | -
usage_prot_Q6C1B7 | prot_pool → prot_Q6C1B7 | cytoplasm | - | YALI0F17644g | -
usage_prot_Q6C1E0 | prot_pool → prot_Q6C1E0 | cytoplasm | - | YALI0F17138g | -
usage_prot_Q6C1F0 | prot_pool → prot_Q6C1F0 | cytoplasm | - | YALI0F16896g | -
usage_prot_Q6C1F3 | prot_pool → prot_Q6C1F3 | cytoplasm | - | YALI0F16819g | -
usage_prot_Q6C1F6 | prot_pool → prot_Q6C1F6 | cytoplasm | - | YALI0F16709g | -
usage_prot_Q6C1G6 | prot_pool → prot_Q6C1G6 | cytoplasm | - | YALI0F16423g | -
usage_prot_Q6C1H2 | prot_pool → prot_Q6C1H2 | cytoplasm | - | YALI0F16291g | -
usage_prot_Q6C1H3 | prot_pool → prot_Q6C1H3 | cytoplasm | - | YALI0F16225g | -
usage_prot_Q6C1H5 | prot_pool → prot_Q6C1H5 | cytoplasm | - | YALI0F16181g | -
usage_prot_Q6C1I4 | prot_pool → prot_Q6C1I4 | cytoplasm | - | YALI0F15983g | -
usage_prot_Q6C1K0 | prot_pool → prot_Q6C1K0 | cytoplasm | - | YALI0F15631g | -
usage_prot_Q6C1K2 | prot_pool → prot_Q6C1K2 | cytoplasm | - | YALI0F15587g | -
usage_prot_Q6C1K5 | prot_pool → prot_Q6C1K5 | cytoplasm | - | YALI0F15433g | -
usage_prot_Q6C1K9 | prot_pool → prot_Q6C1K9 | cytoplasm | - | YALI0F15345g | -
usage_prot_Q6C1N6 | prot_pool → prot_Q6C1N6 | cytoplasm | - | YALI0F14729g | -
usage_prot_Q6C1Q9 | prot_pool → prot_Q6C1Q9 | cytoplasm | - | YALI0F14223g | -
usage_prot_Q6C1R8 | prot_pool → prot_Q6C1R8 | cytoplasm | - | YALI0F14025g | -
usage_prot_Q6C1S0 | prot_pool → prot_Q6C1S0 | cytoplasm | - | YALI0F13981g | -
usage_prot_Q6C1S2 | prot_pool → prot_Q6C1S2 | cytoplasm | - | YALI0F13937g | -
usage_prot_Q6C1S6 | prot_pool → prot_Q6C1S6 | cytoplasm | - | YALI0F13739g | -
usage_prot_Q6C1T4 | prot_pool → prot_Q6C1T4 | cytoplasm | - | YALI0F13541g | -
usage_prot_Q6C1T8 | prot_pool → prot_Q6C1T8 | cytoplasm | - | YALI0F13453g | -
usage_prot_Q6C1V3 | prot_pool → prot_Q6C1V3 | cytoplasm | - | YALI0F13145g | -
usage_prot_Q6C1W2 | prot_pool → prot_Q6C1W2 | cytoplasm | - | YALI0F12925g | -
usage_prot_Q6C1X0 | prot_pool → prot_Q6C1X0 | cytoplasm | - | YALI0F12749g | -
usage_prot_Q6C1X5 | prot_pool → prot_Q6C1X5 | cytoplasm | - | YALI0F12639g | -
usage_prot_Q6C1Z1 | prot_pool → prot_Q6C1Z1 | cytoplasm | - | YALI0F12199g | -
usage_prot_Q6C1Z2 | prot_pool → prot_Q6C1Z2 | cytoplasm | - | YALI0F12177g | -
usage_prot_Q6C1Z6 | prot_pool → prot_Q6C1Z6 | cytoplasm | - | YALI0F12089g | -
usage_prot_Q6C203 | prot_pool → prot_Q6C203 | cytoplasm | - | YALI0F11935g | -
usage_prot_Q6C211 | prot_pool → prot_Q6C211 | cytoplasm | - | YALI0F11759g | -
usage_prot_Q6C216 | prot_pool → prot_Q6C216 | cytoplasm | - | YALI0F11649g | -
usage_prot_Q6C219 | prot_pool → prot_Q6C219 | cytoplasm | - | YALI0F11583g | -
usage_prot_Q6C231 | prot_pool → prot_Q6C231 | cytoplasm | - | YALI0F11297g | -
usage_prot_Q6C234 | prot_pool → prot_Q6C234 | cytoplasm | - | YALI0F11231g | -
usage_prot_Q6C246 | prot_pool → prot_Q6C246 | cytoplasm | - | YALI0F10923g | -
usage_prot_Q6C282 | prot_pool → prot_Q6C282 | cytoplasm | - | YALI0F10010g | -
3316g: PC phospholipase A2, lipid particle | H2O [lipid particle] + phosphatidylcholine [lipid particle] + 0.947732 prot_Q6C282 [cytoplasm] → H+_p+1 [lipid particle] + fatty acid [lipid particle] + 1-acylglycerophosphocholine [lipid particle] | several | - | YALI0F10010g | -
3324g: PE phospholipase A2, lipid particle | H2O [lipid particle] + phosphatidylethanolamine [lipid particle] + 13.0658 prot_Q6C282 [cytoplasm] → H+_p+1 [lipid particle] + fatty acid [lipid particle] + 1-acylglycerophosphoethanolamine [lipid particle] | several | - | YALI0F10010g | -
3312g: lysoPE acyltransferase, lipid particle | 1-acylglycerophosphoethanolamine [lipid particle] + acyl-CoA [lipid particle] + 0.00166605 prot_Q6C8W4 [cytoplasm] → phosphatidylethanolamine [lipid particle] + CoA [lipid particle] | several | - | YALI0D16379g | -
9u_EXP_2: 1-acyl-sn-gylcerol-3-phosphate acyltransferase | acyl-CoA [lipid particle] + 1-acyl-sn-glycerol 3-phosphate [lipid particle] + 0.00161707 prot_Q6C282 [cytoplasm] → phosphatidate [lipid particle] + CoA [lipid particle] | several | - | YALI0F10010g | -
usage_prot_Q6C284 | prot_pool → prot_Q6C284 | cytoplasm | - | YALI0F09966g | -
usage_prot_Q6C296 | prot_pool → prot_Q6C296 | cytoplasm | - | YALI0F09625g | -
usage_prot_Q6C297 | prot_pool → prot_Q6C297 | cytoplasm | - | YALI0F09603g | -
usage_prot_Q6C299 | prot_pool → prot_Q6C299 | cytoplasm | - | YALI0F09559g | -
usage_prot_Q6C2A4 | prot_pool → prot_Q6C2A4 | cytoplasm | - | YALI0F09449g | -
usage_prot_Q6C2A7 | prot_pool → prot_Q6C2A7 | cytoplasm | - | YALI0F09405g | -
usage_prot_Q6C2B0 | prot_pool → prot_Q6C2B0 | cytoplasm | - | YALI0F09339g | -
1073: UMP kinase | UMP [nucleus] + ATP [nucleus] + 0.0304595 prot_Q6C2B0 [cytoplasm] → UDP [nucleus] + ADP [nucleus] | several | - | YALI0F09339g | -
1073_REV: UMP kinase (reversible) | UDP [nucleus] + ADP [nucleus] + 3.7102 prot_Q6C2B0 [cytoplasm] → UMP [nucleus] + ATP [nucleus] | several | - | YALI0F09339g | -
1080: uridylate kinase (dUMP) | dUMP [nucleus] + ATP [nucleus] + 1.13961 prot_Q6C2B0 [cytoplasm] → dUDP [nucleus] + ADP [nucleus] | several | - | YALI0F09339g | -
1080_REV: uridylate kinase (dUMP) (reversible) | dUDP [nucleus] + ADP [nucleus] + 3.98176 prot_Q6C2B0 [cytoplasm] → dUMP [nucleus] + ATP [nucleus] | several | - | YALI0F09339g | -
usage_prot_Q6C2B3 | prot_pool → prot_Q6C2B3 | cytoplasm | - | YALI0F09273g | -
usage_prot_Q6C2B4 | prot_pool → prot_Q6C2B4 | cytoplasm | - | YALI0F09251g | -
usage_prot_Q6C2B5 | prot_pool → prot_Q6C2B5 | cytoplasm | - | YALI0F09229g | -
usage_prot_Q6C2C1 | prot_pool → prot_Q6C2C1 | cytoplasm | - | YALI0F09097g | -
usage_prot_Q6C2D8 | prot_pool → prot_Q6C2D8 | cytoplasm | - | YALI0F08723g | -
usage_prot_Q6C2D9 | prot_pool → prot_Q6C2D9 | cytoplasm | - | YALI0F08701g | -
usage_prot_Q6C2E3 | prot_pool → prot_Q6C2E3 | cytoplasm | - | YALI0F08613g | -
usage_prot_Q6C2F2 | prot_pool → prot_Q6C2F2 | cytoplasm | - | YALI0F08415g | -
usage_prot_Q6C2F8 | prot_pool → prot_Q6C2F8 | cytoplasm | - | YALI0F08283g | -
764: NAD diphosphatase | NAD [peroxisome] + H2O [peroxisome] + 2.01417 prot_Q6C2F8 [cytoplasm] → 2 H+_p+1 [peroxisome] + AMP [peroxisome] + NMN [peroxisome] | several | - | YALI0F08283g | -
usage_prot_Q6C2F9 | prot_pool → prot_Q6C2F9 | cytoplasm | - | YALI0F08217g | -
usage_prot_Q6C2G0 | prot_pool → prot_Q6C2G0 | cytoplasm | - | YALI0F08195g | -
usage_prot_Q6C2G3 | prot_pool → prot_Q6C2G3 | cytoplasm | - | YALI0F08129g | -
usage_prot_Q6C2G6 | prot_pool → prot_Q6C2G6 | cytoplasm | - | YALI0F08063g | -
usage_prot_Q6C2H6 | prot_pool → prot_Q6C2H6 | cytoplasm | - | YALI0F07821g | -
usage_prot_Q6C2I1 | prot_pool → prot_Q6C2I1 | cytoplasm | - | YALI0F07711g | -
usage_prot_Q6C2K7 | prot_pool → prot_Q6C2K7 | cytoplasm | - | YALI0F07062g | -
usage_prot_Q6C2K9 | prot_pool → prot_Q6C2K9 | cytoplasm | - | YALI0F07018g | -
usage_prot_Q6C2L0 | prot_pool → prot_Q6C2L0 | cytoplasm | - | YALI0F06974g | -
usage_prot_Q6C2L4 | prot_pool → prot_Q6C2L4 | cytoplasm | - | YALI0F06842g | -
usage_prot_Q6C2L5 | prot_pool → prot_Q6C2L5 | cytoplasm | - | YALI0F06820g | -
usage_prot_Q6C2L7 | prot_pool → prot_Q6C2L7 | cytoplasm | - | YALI0F06776g | -
usage_prot_Q6C2M0 | prot_pool → prot_Q6C2M0 | cytoplasm | - | YALI0F06710g | -
usage_prot_Q6C2M6 | prot_pool → prot_Q6C2M6 | cytoplasm | - | YALI0F06578g | -
usage_prot_Q6C2N1 | prot_pool → prot_Q6C2N1 | cytoplasm | - | YALI0F06468g | -
usage_prot_Q6C2N3 | prot_pool → prot_Q6C2N3 | cytoplasm | - | YALI0F06424g | -
usage_prot_Q6C2Q4 | prot_pool → prot_Q6C2Q4 | cytoplasm | - | YALI0F05984g | -
usage_prot_Q6C2Q5 | prot_pool → prot_Q6C2Q5 | cytoplasm | - | YALI0F05962g | -
usage_prot_Q6C2Q9 | prot_pool → prot_Q6C2Q9 | cytoplasm | - | YALI0F05874g | -
usage_prot_Q6C2S1 | prot_pool → prot_Q6C2S1 | cytoplasm | - | YALI0F05632g | -
usage_prot_Q6C2S2 | prot_pool → prot_Q6C2S2 | cytoplasm | - | YALI0F05610g | -
usage_prot_Q6C2S7 | prot_pool → prot_Q6C2S7 | cytoplasm | - | YALI0F05500g | -
usage_prot_Q6C2T9 | prot_pool → prot_Q6C2T9 | cytoplasm | - | YALI0F05214g | -
usage_prot_Q6C2U0 | prot_pool → prot_Q6C2U0 | cytoplasm | - | YALI0F05192g | -
usage_prot_Q6C2U7 | prot_pool → prot_Q6C2U7 | cytoplasm | - | YALI0F05038g | -
usage_prot_Q6C2V6 | prot_pool → prot_Q6C2V6 | cytoplasm | - | YALI0F04774g | -
usage_prot_Q6C2W9 | prot_pool → prot_Q6C2W9 | cytoplasm | - | YALI0F04444g | -
usage_prot_Q6C2X2 | prot_pool → prot_Q6C2X2 | cytoplasm | - | YALI0F04378g | -
usage_prot_Q6C2Y0 | prot_pool → prot_Q6C2Y0 | cytoplasm | - | YALI0F04169g | -
usage_prot_Q6C2Y3 | prot_pool → prot_Q6C2Y3 | cytoplasm | - | YALI0F04103g | -
usage_prot_Q6C2Y4 | prot_pool → prot_Q6C2Y4 | cytoplasm | - | YALI0F04095g | -
usage_prot_Q6C2Y8 | prot_pool → prot_Q6C2Y8 | cytoplasm | - | YALI0F04015g | -
usage_prot_Q6C2Z8 | prot_pool → prot_Q6C2Z8 | cytoplasm | - | YALI0F03795g | -
usage_prot_Q6C300 | prot_pool → prot_Q6C300 | cytoplasm | - | YALI0F03751g | -
usage_prot_Q6C307 | prot_pool → prot_Q6C307 | cytoplasm | - | YALI0F03597g | -
usage_prot_Q6C309 | prot_pool → prot_Q6C309 | cytoplasm | - | YALI0F03567g | -
usage_prot_Q6C325 | prot_pool → prot_Q6C325 | cytoplasm | - | YALI0F03201g | -
usage_prot_Q6C326 | prot_pool → prot_Q6C326 | cytoplasm | - | YALI0F03179g | -
usage_prot_Q6C335 | prot_pool → prot_Q6C335 | cytoplasm | - | YALI0F02959g | -
usage_prot_Q6C336 | prot_pool → prot_Q6C336 | cytoplasm | - | YALI0F02937g | -
usage_prot_Q6C338 | prot_pool → prot_Q6C338 | cytoplasm | - | YALI0F02893g | -
usage_prot_Q6C340 | prot_pool → prot_Q6C340 | cytoplasm | - | YALI0F02849g | -
usage_prot_Q6C350 | prot_pool → prot_Q6C350 | cytoplasm | - | YALI0F02629g | -
usage_prot_Q6C354 | prot_pool → prot_Q6C354 | cytoplasm | - | YALI0F02497g | -
usage_prot_Q6C363 | prot_pool → prot_Q6C363 | cytoplasm | - | YALI0F02299g | -
usage_prot_Q6C387 | prot_pool → prot_Q6C387 | cytoplasm | - | YALI0F01771g | -
usage_prot_Q6C391 | prot_pool → prot_Q6C391 | cytoplasm | - | YALI0F01672g | -
usage_prot_Q6C399 | prot_pool → prot_Q6C399 | cytoplasm | - | YALI0F01496g | -
usage_prot_Q6C3A6 | prot_pool → prot_Q6C3A6 | cytoplasm | - | YALI0F01254g | -
usage_prot_Q6C3A8 | prot_pool → prot_Q6C3A8 | cytoplasm | - | YALI0F01210g | -
usage_prot_Q6C3B4 | prot_pool → prot_Q6C3B4 | cytoplasm | - | YALI0F01078g | -
usage_prot_Q6C3E0 | prot_pool → prot_Q6C3E0 | cytoplasm | - | YALI0F00506g | -
usage_prot_Q6C3E1 | prot_pool → prot_Q6C3E1 | cytoplasm | - | YALI0F00484g | -
usage_prot_Q6C3E2 | prot_pool → prot_Q6C3E2 | cytoplasm | - | YALI0F00462g | -
usage_prot_Q6C3E5 | prot_pool → prot_Q6C3E5 | cytoplasm | - | YALI0F00396g | -
usage_prot_Q6C3G2 | prot_pool → prot_Q6C3G2 | cytoplasm | - | YALI0E35156g | -
usage_prot_Q6C3H5 | prot_pool → prot_Q6C3H5 | cytoplasm | - | YALI0E34793g | -
usage_prot_Q6C3H7 | prot_pool → prot_Q6C3H7 | cytoplasm | - | YALI0E34749g | -
usage_prot_Q6C3I0 | prot_pool → prot_Q6C3I0 | cytoplasm | - | YALI0E34672g | -
usage_prot_Q6C3J7 | prot_pool → prot_Q6C3J7 | cytoplasm | - | YALI0E34265g | -
usage_prot_Q6C3K1 | prot_pool → prot_Q6C3K1 | cytoplasm | - | YALI0E34155g | -
usage_prot_Q6C3K2 | prot_pool → prot_Q6C3K2 | cytoplasm | - | YALI0E34133g | -
usage_prot_Q6C3K7 | prot_pool → prot_Q6C3K7 | cytoplasm | - | YALI0E34037g | -
usage_prot_Q6C3L0 | prot_pool → prot_Q6C3L0 | cytoplasm | - | YALI0E33957g | -
usage_prot_Q6C3L7 | prot_pool → prot_Q6C3L7 | cytoplasm | - | YALI0E33774g | -
usage_prot_Q6C3M8 | prot_pool → prot_Q6C3M8 | cytoplasm | - | YALI0E33517g | -
usage_prot_Q6C3M9 | prot_pool → prot_Q6C3M9 | cytoplasm | - | YALI0E33495g | -
usage_prot_Q6C3P7 | prot_pool → prot_Q6C3P7 | cytoplasm | - | YALI0E33143g | -
usage_prot_Q6C3P9 | prot_pool → prot_Q6C3P9 | cytoplasm | - | YALI0E33099g | -
usage_prot_Q6C3Q2 | prot_pool → prot_Q6C3Q2 | cytoplasm | - | YALI0E33033g | -
usage_prot_Q6C3R1 | prot_pool → prot_Q6C3R1 | cytoplasm | - | YALI0E32791g | -
usage_prot_Q6C3R2 | prot_pool → prot_Q6C3R2 | cytoplasm | - | YALI0E32769g | -
usage_prot_Q6C3S3 | prot_pool → prot_Q6C3S3 | cytoplasm | - | YALI0E32527g | -
usage_prot_Q6C3T1 | prot_pool → prot_Q6C3T1 | cytoplasm | - | YALI0E32351g | -
usage_prot_Q6C3U4 | prot_pool → prot_Q6C3U4 | cytoplasm | - | YALI0E32065g | -
usage_prot_Q6C3U6 | prot_pool → prot_Q6C3U6 | cytoplasm | - | YALI0E32035g | -
usage_prot_Q6C3X3 | prot_pool → prot_Q6C3X3 | cytoplasm | - | YALI0E31515g | -
usage_prot_Q6C3X5 | prot_pool → prot_Q6C3X5 | cytoplasm | - | YALI0E31471g | -
usage_prot_Q6C3Z3 | prot_pool → prot_Q6C3Z3 | cytoplasm | - | YALI0E31086g | -
usage_prot_Q6C3Z4 | prot_pool → prot_Q6C3Z4 | cytoplasm | - | YALI0E31064g | -
usage_prot_Q6C3Z7 | prot_pool → prot_Q6C3Z7 | cytoplasm | - | YALI0E31009g | -
usage_prot_Q6C3Z9 | prot_pool → prot_Q6C3Z9 | cytoplasm | - | YALI0E30965g | -
4039: succinyl-CoA:acetate CoA transferase | succinyl-CoA [mitochondrion] + acetate [mitochondrion] + 7.06877 prot_Q6C3Z9 [cytoplasm] → acetyl-CoA [mitochondrion] + succinate [mitochondrion] | several | - | YALI0E30965g | -
4039_REV: succinyl-CoA:acetate CoA transferase (reversible) | acetyl-CoA [mitochondrion] + succinate [mitochondrion] + 2.22111 prot_Q6C3Z9 [cytoplasm] → succinyl-CoA [mitochondrion] + acetate [mitochondrion] | several | - | YALI0E30965g | -
usage_prot_Q6C416 | prot_pool → prot_Q6C416 | cytoplasm | - | YALI0E30591g | -
usage_prot_Q6C421 | prot_pool → prot_Q6C421 | cytoplasm | - | YALI0E30481g | -
usage_prot_Q6C433 | prot_pool → prot_Q6C433 | cytoplasm | - | YALI0E30129g | -
usage_prot_Q6C438 | prot_pool → prot_Q6C438 | cytoplasm | - | YALI0E29975g | -
usage_prot_Q6C450 | prot_pool → prot_Q6C450 | cytoplasm | - | YALI0E29667g | -
usage_prot_Q6C454 | prot_pool → prot_Q6C454 | cytoplasm | - | YALI0E29579g | -
usage_prot_Q6C473 | prot_pool → prot_Q6C473 | cytoplasm | - | YALI0E29161g | -
usage_prot_Q6C474 | prot_pool → prot_Q6C474 | cytoplasm | - | YALI0E29139g | -
usage_prot_Q6C482 | prot_pool → prot_Q6C482 | cytoplasm | - | YALI0E28963g | -
usage_prot_Q6C490 | prot_pool → prot_Q6C490 | cytoplasm | - | YALI0E28787g | -
usage_prot_Q6C4A4 | prot_pool → prot_Q6C4A4 | cytoplasm | - | YALI0E28468g | -
usage_prot_Q6C4B5 | prot_pool → prot_Q6C4B5 | cytoplasm | - | YALI0E28237g | -
usage_prot_Q6C4B9 | prot_pool → prot_Q6C4B9 | cytoplasm | - | YALI0E28153g | -
usage_prot_Q6C4C6 | prot_pool → prot_Q6C4C6 | cytoplasm | - | YALI0E27874g | -